One subsystem of AGORA2 Streptococcus mutans M21, a genome-scale metabolic model of Streptococcus mutans M21, version 2.01: 14 reactions and 24 genes.

reaction | equation | compartment | EC | gene rule | PMID
Fructose-2, 6-Bisphosphate 2-Phosphatase | beta-D-fructofuranose 2,6-bisphosphate(4-) + H2O => D-Fructose 6-phosphate + phosphate | cytosol | 3.1.3.46 | SMU62_RS00300 | -
mannitol-1-phosphate 5-dehydrogenase | D-Mannitol 1-phosphate + NAD+ <=> D-Fructose 6-phosphate + H+ + NADH | cytosol | 1.1.1.17 | (WP_002283603.1 or SMU62_RS06105) or (SMU62_RS06105 or WP_002283603.1) | -
Mannose-6-Phosphate Isomerase | D-Mannose 6-phosphate <=> D-Fructose 6-phosphate | cytosol | 5.3.1.8 | WP_002270695.1 or SMU62_RS02680 | -
sorbitol-6-phosphate dehydrogenase | NAD+ + D-Sorbitol 6-phosphate <=> D-Fructose 6-phosphate + H+ + NADH | cytosol | 1.1.1.140 | (I6L88_RS07475 or SMU62_RS01385) or (SMU62_RS01385 or I6L88_RS07475) | -
Fucokinase | ATP + L-fucose => ADP + L-Fucose 1-phosphate + H+ | cytosol | 2.7.1.52 | SMU62_RS04280 or SMU62_RS08845 or pfkB or WP_002273993.1 | -
Hexokinase (D-Mannose:ATP) | ATP + D-Mannose => ADP + H+ + D-Mannose 6-phosphate | cytosol | 2.7.1.1, 2.7.1.7 | - | -
Alpha-galactosidase (EC 3.2.1.22) | H2O + mannotriose (beta-1,4) <=> D-Galactose + Melibiose | cytosol | 3.2.1.22 | SMU62_RS05040 or WP_002265092.1 | -
D-Sorbitol Dehydrogenase (D-Fructose Producing) | NAD+ + D-glucitol => D-Fructose + H+ + NADH | cytosol | 1.1.1.14, 1.1.1.15 | - | -
Hexokinase (D-Fructose:ATP) | ATP + D-Fructose => ADP + D-Fructose 6-phosphate + H+ | cytosol | 2.7.1.1, 2.7.1.4 | WP_002267139.1 or SMU62_RS02675 | -
Ketohexokinase | ATP + D-Fructose => ADP + D-Fructose 1-phosphate + H+ | cytosol | 2.7.1.3 | SMU62_RS06350 | -
D-Fructose 1-Phosphate D-Glyceraldehyde-3-Phosphate-Lyase | D-Fructose 1-phosphate <=> Dihydroxyacetone phosphate + D-Glyceraldehyde | cytosol | 4.1.2.13 | SMU62_RS03345 or SMU62_RS09155 | -
Triokinase | ATP + D-Glyceraldehyde => ADP + Glyceraldehyde 3-phosphate + H+ | cytosol | 2.7.1.28 | SMU62_RS04310 or WP_002283725.1 | -
xylose isomerase | D-glucose <=> D-Fructose | cytosol | 5.3.1.5 | SMU62_RS01380 or I6L88_RS07480 | -
salicylaldehyde:NAD+ oxidoreductase | H2O + NAD+ + Salicylaldehyde <=> 2 H+ + NADH + Salicylic acid, o-Hydroxybenzoic acid | cytosol | - | WP_002264294.1 or SMU62_RS04960 | -

Genes: SMU62_RS03345, SMU62_RS09155, SMU62_RS00300, SMU62_RS04280, SMU62_RS08845, pfkB, WP_002273993.1, WP_002267139.1, SMU62_RS02675, SMU62_RS06350, WP_002283603.1, SMU62_RS06105, WP_002270695.1, SMU62_RS02680, SMU62_RS05040, WP_002265092.1, I6L88_RS07475, SMU62_RS01385, WP_002264294.1, SMU62_RS04960, SMU62_RS04310, WP_002283725.1, SMU62_RS01380, I6L88_RS07480

Subsystem: Fructose and mannose metabolism